Biosynthesis of unsaturated fatty acids in Saccharomyces cerevisiae S288C
Subsystem of Model Exported from COBRA Toolbox (hongzhonglu/yeast_GEM_multi_omics_analysis), a genome-scale metabolic model of Saccharomyces cerevisiae S288C. It holds 19 reactions and 4 genes.

1. elongase I (3-oxotetradecanoyl-CoA)
   lauroyl-CoA + malonyl-CoA + H+ -> CO2 + CoA + 3-oxotetradecanoyl-CoA  (cytoplasm)
   Genes: ELO1 [YJL196C]

2. B-ketoacyl-CoA reductase ((S)-3-hydroxytetradecanoyl-CoA)
   H+ + 3-oxotetradecanoyl-CoA + NADPH -> NADP(+) + (S)-3-hydroxytetradecanoyl-CoA  (cytoplasm)
   Genes: IFA38 [YBR159W]

3. B-ketoacyl-CoA reductase (3-hydroxyoctadecanoyl-CoA)
   H+ + 3-oxooctadecanoyl-CoA + NADPH -> NADP(+) + 3-hydroxyoctadecanoyl-CoA  (cytoplasm)
   Genes: IFA38 [YBR159W]

4. B-ketoacyl-CoA reductase (3-hydroxyicosanoyl-CoA)
   H+ + 3-oxoicosanoyl-CoA + NADPH -> NADP(+) + 3-hydroxyicosanoyl-CoA  (cytoplasm)
   Genes: IFA38 [YBR159W]

5. B-ketoacyl-CoA reductase (3-hydroxydocosanoyl-CoA)
   H+ + 3-oxodocosanoyl-CoA + NADPH -> NADP(+) + 3-hydroxydocosanoyl-CoA  (cytoplasm)
   Genes: IFA38 [YBR159W]

6. B-ketoacyl-CoA reductase (3-hydroxytetracosanoyl-CoA)
   H+ + 3-oxotetracosanoyl-CoA + NADPH -> NADP(+) + 3-hydroxytetracosanoyl-CoA  (cytoplasm)
   Genes: IFA38 [YBR159W]
   Note: MetaNetX ID curated (PR #220)

7. B-ketoacyl-CoA reductase ((S)-3-hydroxyhexacosanoyl-CoA)
   H+ + 3-oxohexacosanoyl-CoA + NADPH -> NADP(+) + (S)-3-hydroxyhexacosanoyl-CoA  (cytoplasm)
   Genes: IFA38 [YBR159W]

8. trans-2-enoyl-CoA reductase (n-C14:0CoA)
   H+ + NADPH + trans-tetradec-2-enoyl-CoA -> myristoyl-CoA + NADP(+)  (cytoplasm)
   Genes: TSC13 [YDL015C]

9. elongase I (3-oxopalmitoyl-CoA)
   malonyl-CoA + H+ + myristoyl-CoA -> CO2 + CoA + 3-oxopalmitoyl-CoA  (cytoplasm)
   Genes: ELO1 [YJL196C]

10. B-ketoacyl-CoA reductase ((S)-3-hydroxypalmitoyl-CoA)
   H+ + 3-oxopalmitoyl-CoA + NADPH -> NADP(+) + (S)-3-hydroxypalmitoyl-CoA  (cytoplasm)
   Genes: IFA38 [YBR159W]

11. trans-2-enoyl-CoA reductase (n-C16:0CoA)
   H+ + NADPH + trans-hexadec-2-enoyl-CoA -> palmitoyl-CoA + NADP(+)  (cytoplasm)
   Genes: TSC13 [YDL015C]

12. palmitoyl-CoA desaturase (n-C16:0CoA -> n-C16:1CoA), ER membrane
   H+ + palmitoyl-CoA + oxygen + NADH -> 2 H2O + palmitoleoyl-CoA(4-) + NAD  (cytoplasm)
   Genes: OLE1 [YGL055W]

13. trans-2-enoyl-CoA reductase (n-C18:0CoA)
   H+ + NADPH + trans-octadec-2-enoyl-CoA -> stearoyl-CoA + NADP(+)  (cytoplasm)
   Genes: TSC13 [YDL015C]

14. stearoyl-CoA desaturase (n-C18:0CoA -> n-C18:1CoA), ER membrane
   H+ + stearoyl-CoA + oxygen + NADH -> 2 H2O + NAD + oleoyl-CoA  (cytoplasm)
   Genes: OLE1 [YGL055W]

15. trans-2-enoyl-CoA reductase (n-C20:0CoA)
   H+ + NADPH + trans-icos-2-enoyl-CoA -> icosanoyl-CoA + NADP(+)  (cytoplasm)
   Genes: TSC13 [YDL015C]

16. trans-2-enoyl-CoA reductase (n-C22:0CoA)
   H+ + NADPH + trans-docos-2-enoyl-CoA -> docosanoyl-CoA + NADP(+)  (cytoplasm)
   Genes: TSC13 [YDL015C]

17. trans-2-enoyl-CoA reductase (n-C24:0CoA)
   H+ + NADPH + trans-tetracos-2-enoyl-CoA -> tetracosanoyl-CoA + NADP(+)  (cytoplasm)
   Genes: TSC13 [YDL015C]

18. trans-2-enoyl-CoA reductase (n-C26:0CoA)
   H+ + NADPH + trans-hexacos-2-enoyl-CoA -> NADP(+) + hexacosanoyl-CoA  (cytoplasm)
   Genes: TSC13 [YDL015C]

19. palmitoyl-CoA hydrolase
   H2O + trans-2,cis-9-octadecadienoyl-CoA -> CoA + H+ + (9Z,12Z)-octadecadienoate  (cytoplasm)
   Note: metabolites observed in metabolomics data (PR #156)

Genes: ELO1, IFA38, TSC13, OLE1